One subsystem of 1211813.139 (emmamglass/ProbioticsAndWomensHealth), a genome-scale metabolic model of Alistipes ihumii AP11: 4 reactions and 4 genes.
The model file names no subsystems; reactions are grouped by the subsystem or pathway that their identifiers have in BiGG, VMH, KEGG or MetaCyc, so a group may be only a fragment of its pathway.
Gene identifiers with a prefix, such as ald:GFH31_12165, appear to be sequence matches in KEGG and can belong to other species.

reaction | equation | compartment | EC | gene rule | PMID
D-Glutamine amidohydrolase | D-Glutamine + H2O → NH3 + D-Glutamate | cytosol | 3.5.1.2, 3.5.1.35, 3.5.1.38 | ald:GFH31_12165 | -
UDP-N-acetylmuramoyl-L-alanine:D-glutamate ligase(ADP-forming) | UDP-N-acetylmuramoyl-L-alanine + D-Glutamate + ATP → UDP-N-acetylmuramoyl-L-alanyl-D-glutamate + ADP + Phosphate + H+ | cytosol | 6.3.2.9 | ald:GFH31_08440 | -
Glutamate Racemase | L-Glutamate ⇌ D-Glutamate | cytosol | 5.1.1.3 | ald:GFH31_09820 | -
UDP-N-acetylmuramate:L-alanine ligase (ADP-forming) | ATP + L-Alanine + UDP-MurNAc → ADP + Phosphate + H+ + UDP-N-acetylmuramoyl-L-alanine | cytosol | 6.3.2.8 | ald:GFH31_08455 | -

Subsystem: D-Glutamine and D-glutamate metabolism